One subsystem of 1457233.0 (lanl/friendlyNets), a genome-scale metabolic model of Mucilaginibacter auburnensis: 14 reactions and 12 genes.
The model file names no subsystems; reactions are grouped by the subsystem or pathway that their identifiers have in BiGG, VMH, KEGG or MetaCyc, so a group may be only a fragment of its pathway.

reaction | equation | compartment | EC | gene rule | PMID
UDP-glucose:NAD+ 6-oxidoreductase | UDP-glucose + H2O + 2 NAD <-> UDPglucuronate + 2 NADH + 3 H+ | cytosol | 1.1.1.22 | WP_100340280.1 | -
ATP:D-ribulose 5-phosphotransferase | D-Ribulose + ATP -> ADP + H+ + D-Ribulose5-phosphate | cytosol | 2.7.1.16, 2.7.1.47 | WP_100340511.1 | -
L-Arabinose aldose-ketose-isomerase | L-Arabinose <-> L-Ribulose | cytosol | 5.3.1.4 | WP_100340513.1 | -
ATP:L-ribulose 5-phosphotransferase | ATP + L-Ribulose -> ADP + H+ + L-ribulose-5-phosphate | cytosol | 2.7.1.16 | WP_100340511.1 | -
L-ribulose-5-phosphate 4-epimerase | L-ribulose-5-phosphate <-> D-Xylulose5-phosphate | cytosol | 5.1.3.4 | WP_100340512.1 | -
D-xylose aldose-ketose-isomerase | Xylose <-> D-Lyxulose | cytosol | 5.3.1.5 | WP_100340543.1 | -
ATP:D-xylulose 5-phosphotransferase | D-Lyxulose + ATP -> D-Xylulose5-phosphate + ADP + H+ | cytosol | 2.7.1.17 | WP_100340544.1 | -
D-Galacturonate aldose-ketose-isomerase | D-Galacturonate <-> D-Tagaturonate | cytosol | 5.3.1.12 | WP_100341340.1 | -
D-Altronate:NAD+ 3-oxidoreductase | D-Altronate + NAD <-> NADH + H+ + D-Tagaturonate | cytosol | 1.1.1.58 | WP_100339387.1 | -
D-Galacturonate aldose-ketose-isomerase | galacturonate <-> D-Tagaturonate | cytosol | 5.3.1.12 | WP_100341340.1 | -
2,5-dioxopentanoate:NADP+ 5-oxidoreductase | 2,5-Dioxopentanoate + H2O + NADP -> NADPH + 2-Oxoglutarate + 2 H+ | cytosol | 1.2.1.26, 1.2.1.3 | WP_100341674.1 or WP_100339435.1 | -
D-altronate hydro-lyase (2-dehydro-3-deoxy-D-gluconate-forming) | D-Altronate -> H2O + 2-keto-3-deoxygluconate | cytosol | 4.2.1.7 | WP_100339388.1 | -
D-mannonate hydro-lyase | D-Mannonate -> H2O + 2-keto-3-deoxygluconate | cytosol | 4.2.1.8 | WP_100342347.1 | -
D-glucuronate aldose-ketose-isomerase | Glucuronate <-> D-Fructuronate | cytosol | 5.3.1.12 | WP_100341340.1 | -

Genes: WP_100340280.1, WP_100340544.1, WP_100340512.1, WP_100340511.1, WP_100340513.1, WP_100340543.1, WP_100341340.1, WP_100339387.1, WP_100341674.1, WP_100339435.1, WP_100339388.1, WP_100342347.1

Subsystem: Pentose and glucuronate interconversions